A KEGG organism pathway
Organism: Streptococcus pyogenes MGAS315 (serotype M3) (Prokaryotes > Bacteria > Bacilli > Streptococcus)
The steps and any description are KEGG's general ones. This genome's genes are matched to them by orthology.

[Reaction sequence 1]
1. D-Fructose 6-phosphate + D-Glyceraldehyde 3-phosphate <=> D-Erythrose 4-phosphate + D-Xylulose 5-phosphate (R01067, EC 2.2.1.1). Catalysed by transketolase: tkt (SpyM3_1462).
2. D-Erythrose 4-phosphate + D-Fructose 6-phosphate <=> Sedoheptulose 7-phosphate + D-Glyceraldehyde 3-phosphate. Sedoheptulose 7-phosphate + D-Glyceraldehyde 3-phosphate <=> D-Erythrose 4-phosphate + D-Fructose 6-phosphate (R08575, EC 2.2.1.2). Catalysed by transaldolase: tal (SpyM3_1463), SpyM3_1677.
3. Sedoheptulose 7-phosphate + D-Glyceraldehyde 3-phosphate <=> D-Ribose 5-phosphate + D-Xylulose 5-phosphate (R01641, EC 2.2.1.1). Catalysed by transketolase: tkt.
4. D-Xylulose 5-phosphate <=> D-Ribulose 5-phosphate. D-Ribulose 5-phosphate <=> D-Xylulose 5-phosphate (R01529, EC 5.1.3.1). Catalysed by ribulose-phosphate 3-epimerase: rpe (SpyM3_0192).
5. D-Ribulose 5-phosphate <=> D-Ribose 5-phosphate. D-Ribose 5-phosphate <=> D-Ribulose 5-phosphate (R01056, EC 5.3.1.6). Catalysed by ribose 5-phosphate isomerase A: rpiA (SpyM3_0608).

[Reaction sequence 2 (genes listed for only part of it)]
1. beta-D-Glucose 6-phosphate => D-Glucono-1,5-lactone 6-phosphate. Reaction R02736 or R10907. No gene is listed for this step.
2. D-Glucono-1,5-lactone 6-phosphate => 6-Phospho-D-gluconate. Reaction R02035. No gene is listed for this step.
3. 6-Phospho-D-gluconate => D-Ribulose 5-phosphate. Reaction R01528 or R10221. No gene is listed for this step.
4. D-Ribulose 5-phosphate <=> D-Xylulose 5-phosphate. Reaction R01529 (rpe), as in step 4 of reaction sequence 1.
5. From the product of step 3: D-Ribulose 5-phosphate <=> D-Ribose 5-phosphate. Reaction R01056 (rpiA), as in step 5 of reaction sequence 1.
6. D-Ribose 5-phosphate + D-Xylulose 5-phosphate <=> Sedoheptulose 7-phosphate + D-Glyceraldehyde 3-phosphate. Reaction R01641 (tkt), as in step 3 of reaction sequence 1.
7. Sedoheptulose 7-phosphate + D-Glyceraldehyde 3-phosphate <=> D-Erythrose 4-phosphate + D-Fructose 6-phosphate. Reaction R08575 (tal, SpyM3_1677), as in step 2 of reaction sequence 1.
8. D-Erythrose 4-phosphate + D-Xylulose 5-phosphate <=> D-Fructose 6-phosphate + D-Glyceraldehyde 3-phosphate. Reaction R01067 (tkt), as in step 1 of reaction sequence 1.
9. D-Fructose 6-phosphate <=> alpha-D-Glucose 6-phosphate. alpha-D-Glucose 6-phosphate <=> D-Fructose 6-phosphate (R13199, EC 5.3.1.9). Catalysed by glucose-6-phosphate isomerase: pgi (SpyM3_0156).
10. alpha-D-Glucose 6-phosphate <=> beta-D-Glucose 6-phosphate (R02739, EC 5.3.1.9). Catalysed by glucose-6-phosphate isomerase: pgi.

[Reaction sequence 3 (genes listed for only part of it)]
1. D-Ribulose 5-phosphate + Formaldehyde <=> D-arabino-Hex-3-ulose 6-phosphate. Reaction R05338. No gene is listed for this step.
2. D-arabino-Hex-3-ulose 6-phosphate <=> D-Fructose 6-phosphate. Reaction R05339. No gene is listed for this step.
3. D-Fructose 6-phosphate => D-Fructose 1,6-bisphosphate. ATP + D-Fructose 6-phosphate <=> ADP + D-Fructose 1,6-bisphosphate (R00756, EC 2.7.1.11). Catalysed by 6-phosphofructokinase 1: pfk (SpyM3_0913).
4. D-Fructose 1,6-bisphosphate <=> D-Glyceraldehyde 3-phosphate. D-Fructose 1,6-bisphosphate <=> Glycerone phosphate + D-Glyceraldehyde 3-phosphate (R01068, EC 4.1.2.13). Catalysed by fructose-bisphosphate aldolase, class II: fba (SpyM3_1630).

[Further reactions]
- 2-Dehydro-3-deoxy-6-phospho-D-gluconate <=> D-Glyceraldehyde 3-phosphate + Pyruvate (R05605, EC 4.1.2.14). Catalysed by 2-dehydro-3-deoxyphosphogluconate aldolase / (4S)-4-hydroxy-2-oxoglutarate aldolase: kgdA (SpyM3_0451).
- D-Ribose 5-phosphate <=> 5-Phospho-alpha-D-ribose 1-diphosphate. ATP + D-Ribose 5-phosphate <=> AMP + 5-Phospho-alpha-D-ribose 1-diphosphate (R01049, EC 2.7.6.1). Catalysed by ribose-phosphate pyrophosphokinase: prsA (SpyM3_0015), prs (SpyM3_0782).
- 2-Dehydro-3-deoxy-D-gluconate => 2-Dehydro-3-deoxy-6-phospho-D-gluconate. ATP + 2-Dehydro-3-deoxy-D-gluconate <=> ADP + 2-Dehydro-3-deoxy-6-phospho-D-gluconate (R01541, EC 2.7.1.45). Catalysed by 2-dehydro-3-deoxygluconokinase: kdgK (SpyM3_0450).
- D-Glyceraldehyde 3-phosphate => 3-Phospho-D-glycerate. D-Glyceraldehyde 3-phosphate + NADP+ + H2O <=> 3-Phospho-D-glycerate + NADPH + H+ (R01058, EC 1.2.1.9). Catalysed by glyceraldehyde-3-phosphate dehydrogenase (NADP+): gapN (SpyM3_1045).
- alpha-D-Glucose 6-phosphate <=> beta-D-Fructose 6-phosphate (R02740, EC 5.3.1.9). Catalysed by glucose-6-phosphate isomerase: pgi.
- alpha-D-Ribose 1-phosphate <=> D-Ribose 5-phosphate (R01057, EC 5.4.2.2, 5.4.2.7). Catalysed by phosphoglucomutase: pgmA (SpyM3_0864), SpyM3_1158; phosphopentomutase: deoB (SpyM3_0609).
- 2-Deoxy-D-ribose 1-phosphate <=> 2-Deoxy-D-ribose 5-phosphate (R02749, EC 5.4.2.7). Catalysed by phosphopentomutase: deoB.
- 2-Deoxy-D-ribose 5-phosphate <=> D-Glyceraldehyde 3-phosphate. 2-Deoxy-D-ribose 5-phosphate <=> D-Glyceraldehyde 3-phosphate + Acetaldehyde (R01066, EC 4.1.2.4). Catalysed by deoxyribose-phosphate aldolase: deoC (SpyM3_1611).

Name of this pathway: Pentose phosphate pathway - Streptococcus pyogenes MGAS315 (serotype M3)
KEGG pathway spg00030
Class: Metabolism > Carbohydrate metabolism

[Modules complete in this genome]
- PRPP biosynthesis, ribose-5P => PRPP (M00005)
- Pentose phosphate pathway, non-oxidative phase, fructose-6P => ribose-5P (M00007)
